butanol and isobutanol biosynthesis (engineered) in an organism or community that the file does not name
Subsystem of SRR22360824_bin.17 (ParkinsonLab/Chicken_microbiome), a genome-scale metabolic model of an organism or community that the file does not name. It holds 17 reactions and 2 genes.

1. Ethanol:NAD+ oxidoreductase (rxn00543_c0), EC 1.1.1.1
   NAD + Ethanol ⇌ H+ + Acetaldehyde + NADH  (cytosol)
   Genes: k141_133874_4665_7226
   KEGG R00754; MetaNetX MNXR95725

2. Glycerol:NAD+ oxidoreductase (rxn00763_c0), EC 1.1.1.1
   NAD + Glycerol ⇌ H+ + NADH + D-Glyceraldehyde  (cytosol)
   Genes: k141_133874_4665_7226
   KEGG R01036; MetaNetX MNXR95709

3. Retinol:NAD+ oxidoreductase (rxn01530_c0), EC 1.1.1.1
   NAD + Retinol ⇌ H+ + NADH + Retinal  (cytosol)
   Genes: k141_133874_4665_7226
   KEGG R02124; MetaNetX MNXR103439

4. Propane-1,3-diol:NAD+ 1-oxidoreductase (rxn01710_c0), EC 1.1.1.1
   H+ + NADH + Propanal ⇌ NAD + Optal  (cytosol)
   Genes: k141_133874_4665_7226 or k141_41559_54397_53240
   KEGG R02377; MetaNetX MNXR95727

5. Phenylethylalcohol:NAD+ oxidoreductase (rxn01902_c0), EC 1.1.1.1
   NAD + 2-phenylethanol ⇌ H+ + NADH + alpha-Tolualdehyde  (cytosol)
   Genes: k141_133874_4665_7226
   KEGG R02611; MetaNetX MNXR95722

6. 4-Hydroxyphenylethanol:NAD+ oxidoreductase (rxn02996_c0), EC 1.1.1.1
   NAD + Tyrosol ⇌ H+ + NADH + 4-Hydroxyphenylacetaldehyde  (cytosol)
   Genes: k141_133874_4665_7226
   KEGG R04304; MetaNetX MNXR108795

7. rxn03282 (rxn03282_c0), EC 1.1.1.1
   NAD + 5beta-Cholestane-3alpha,7alpha,26-triol ⇌ H+ + NADH + 3alpha,7alpha-Dihydroxy-5beta-cholestan-26-al  (cytosol)
   Genes: k141_133874_4665_7226
   KEGG R04805; MetaNetX MNXR109129

8. 3,4-Dihydroxyphenylethyleneglycol:NAD+ oxidoreductase (rxn03333_c0), EC 1.1.1.1
   NAD + 3,4-Dihydroxyphenylethyleneglycol ⇌ H+ + NADH + 3,4-Dihydroxymandelaldehyde  (cytosol)
   Genes: k141_133874_4665_7226
   KEGG R04880; MetaNetX MNXR94833

9. 3-Methylbutanol:NAD(P) oxidoreductase (rxn03955_c0), EC 1.1.1.1
   NAD + Isoamyl alcohol ⇌ H+ + NADH + 3-Methylbutanal  (cytosol)
   Genes: k141_133874_4665_7226
   MetaNetX MNXR95720

10. 1-hydroxymethylnaphthalene:NAD+ oxidoreductase (rxn04726_c0), EC 1.1.1.1
   NAD + 1-Naphthalenemethanol ⇌ H+ + NADH + 1-Naphthaldehyde  (cytosol)
   Genes: k141_133874_4665_7226
   KEGG R06917; MetaNetX MNXR110642

11. (2-naphthyl)methanol:NAD+ oxidoreductase (rxn04736_c0), EC 1.1.1.1
   NAD + (2-Naphthyl)methanol ⇌ H+ + NADH + 2-Naphthaldehyde  (cytosol)
   Genes: k141_133874_4665_7226
   KEGG R06927; MetaNetX MNXR110652

12. Trichloroethanol:NAD+ oxidoreductase (rxn04908_c0), EC 1.1.1.1
   H+ + NADH + Chloral hydrate → H2O + NAD + Trichloroethanol  (cytosol)
   Genes: k141_133874_4665_7226
   KEGG R07105; MetaNetX MNXR110813

13. alcophosphamide:NAD+ oxidoreductase (rxn11809_c0), EC 1.1.1.1
   H+ + NADH + Aldophosphamide ⇌ NAD + Alcophosphamide  (cytosol)
   Genes: k141_133874_4665_7226
   KEGG R08281; MetaNetX MNXR111836

14. 2-phenyl-1,3-propanediol monocarbamate:NAD+ oxidoreductase (rxn11834_c0), EC 1.1.1.1
   NAD + 2-Phenyl-1,3-propanediol monocarbamate ⇌ H+ + NADH + 3-Carbamoyl-2-phenylpropionaldehyde  (cytosol)
   Genes: k141_133874_4665_7226
   KEGG R08306; MetaNetX MNXR111858

15. 4-hydroxy-5-phenyltetrahydro-1,3-oxazin-2-one:NAD+ oxidoreductase (rxn11838_c0), EC 1.1.1.1
   NAD + 4-Hydroxy-5-phenyltetrahydro-1,3-oxazin-2-one ⇌ H+ + NADH + 5-Phenyl-1,3-oxazinane-2,4-dione  (cytosol)
   Genes: k141_133874_4665_7226
   KEGG R08310; MetaNetX MNXR111862

16. trans-3-Chloro-2-propene-1-ol:NAD+ oxidoreductase (rxn14054_c0), EC 1.1.1.1
   NAD + trans-3-Chloro-2-propene-1-ol ⇌ H+ + NADH + 3-Chloroallyl aldehyde  (cytosol)
   Genes: k141_133874_4665_7226
   KEGG R05233; MetaNetX MNXR109409

17. cis-3-Chloro-2-propene-1-ol:NAD+ oxidoreductase (rxn14089_c0), EC 1.1.1.1
   NAD + cis-3-Chloro-2-propene-1-ol ⇌ H+ + NADH + cis-3-Chloroallyl aldehyde  (cytosol)
   Genes: k141_133874_4665_7226
   KEGG R05234; MetaNetX MNXR109410

Genes: k141_133874_4665_7226, k141_41559_54397_53240